# Base excision repair - Staphylococcus aureus subsp. aureus ST398 (MRSA)
KEGG pathway sug03410
Organism: Staphylococcus aureus subsp. aureus ST398 (MRSA) (Prokaryotes > Bacteria > Bacilli > Staphylococcus)
Projected from a reference pathway through KEGG orthologs, so not all of it need apply to this organism.
Class: Genetic Information Processing > Replication and repair

## Genes
  nth (SAPIG1452): endonuclease III [K10773; EC 3.2.2.-, 4.2.99.18]
  ung (SAPIG0655): uracil-DNA glycosylase [K03648; EC 3.2.2.27]
  mutY (SAPIG1961): A/G-specific adenine glycosylase [K03575; EC 3.2.2.31]
  SAPIG2396: putative 3-methyladenine DNA glycosylase [K03652; EC 3.2.2.21]
  mutM (SAPIG1743): formamidopyrimidine-DNA glycosylase [K10563; EC 3.2.2.23, 4.2.99.18]
  tag (SAPIG1719): DNA-3-methyladenine glycosylase I [K01246; EC 3.2.2.20]
  SAPIG1622: probable endonuclease 4 (Endonuclease IV)(Endodeoxyribonuclease IV) [K01151; EC 3.1.21.2]
  SAPIG1744: DNA polymerase I (POL I) [K02335; EC 2.7.7.7]
  recJ (SAPIG1699): single-stranded-DNA-specific exonuclease RecJ [K07462; EC 3.1.-.-]
  ligA (SAPIG1998): DNA ligase, NAD-dependent [K01972; EC 6.5.1.2]
